One subsystem of EMBL GEMs Acidaminobacter hydrogenoformans DSM 2784, a genome-scale metabolic model of Acidaminobacter hydrogenoformans DSM 2784: 93 reactions and 82 genes.
The model file names no subsystems; reactions are grouped by the subsystem or pathway that their identifiers have in BiGG, VMH, KEGG or MetaCyc, so a group may be only a fragment of its pathway.

- Chorismate + L-Glutamine => 4-amino-4-deoxychorismate + L-Glutamate in the cytosol. 4-amino-4-deoxychorismate synthase (EC 2.6.1.85), encoded by WP_092589678.1 and WP_092589679.1.
- 4-amino-4-deoxychorismate => 4-Aminobenzoate + H+ + Pyruvate in the cytosol. 4-aminobenzoate synthase (EC 4.1.3.38), encoded by WP_092589677.1 or WP_092592869.1.
- 4-Aminobenzoate + 6-hydroxymethyl-dihydropterin pyrophosphate => Dihydropteroate + Diphosphate in the cytosol. Dihydropteroate synthase (EC 2.5.1.15), encoded by WP_092589834.1.
- ATP + Dihydropteroate + L-Glutamate => ADP + 7,8-Dihydrofolate + H+ + Phosphate in the cytosol. Dihydrofolate synthase (EC 6.3.2.17), encoded by WP_092589624.1 or WP_092589834.1.
- 7,8-Dihydrofolate + H+ + Nicotinamide adenine dinucleotide phosphate - reduced <=> Nicotinamide adenine dinucleotide phosphate + 5,6,7,8-Tetrahydrofolate in the cytosol. Dihydrofolate reductase (EC 1.5.1.3), encoded by WP_092589502.1.
- Glyceraldehyde 3-phosphate + H+ + Pyruvate => CO2 + 1-deoxy-D-xylulose 5-phosphate in the cytosol. 1-deoxy-D-xylulose 5-phosphate synthase (EC 2.2.1.7), encoded by WP_092593431.1.
- 1-deoxy-D-xylulose 5-phosphate + H+ + Nicotinamide adenine dinucleotide phosphate - reduced => 2-C-methyl-D-erythritol 4-phosphate + Nicotinamide adenine dinucleotide phosphate in the cytosol. 1-deoxy-D-xylulose reductoisomerase (EC 1.1.1.267), encoded by WP_092589257.1.
- 2-C-methyl-D-erythritol 4-phosphate + CTP + H+ => 4-(cytidine 5'-diphospho)-2-C-methyl-D-erythritol + Diphosphate in the cytosol. 2-C-methyl-D-erythritol 4-phosphate cytidylyltransferase (EC 2.7.7.60), encoded by WP_092593313.1.
- 4-(cytidine 5'-diphospho)-2-C-methyl-D-erythritol + ATP => 2-phospho-4-(cytidine 5'-diphospho)-2-C-methyl-D-erythritol + ADP + H+ in the cytosol. 4-(cytidine 5'-diphospho)-2-C-methyl-D-erythritol kinase (EC 2.7.1.148), encoded by WP_092590368.1.
- 2-phospho-4-(cytidine 5'-diphospho)-2-C-methyl-D-erythritol => 2-C-methyl-D-erythritol 2,4-cyclodiphosphate + CMP in the cytosol. 2-C-methyl-D-erythritol 2,4-cyclodiphosphate synthase (EC 4.6.1.12), encoded by WP_092593335.1.
- 2-C-methyl-D-erythritol 2,4-cyclodiphosphate + Nicotinamide adenine dinucleotide - reduced => 1-hydroxy-2-methyl-2-(E)-butenyl 4-diphosphate + H2O + Nicotinamide adenine dinucleotide in the cytosol. 2C-methyl-D-erythritol 2,4 cyclodiphosphate dehydratase, encoded by WP_092589255.1.
- H+ + 1-hydroxy-2-methyl-2-(E)-butenyl 4-diphosphate + Nicotinamide adenine dinucleotide - reduced => Dimethylallyl diphosphate + H2O + Nicotinamide adenine dinucleotide in the cytosol. 1-hydroxy-2-methyl-2-(E)-butenyl 4-diphosphate reductase (dmpp) (EC 1.17.1.2), encoded by WP_092589220.1 or WP_092589221.1.
- Dimethylallyl diphosphate + Isopentenyl diphosphate => Geranyl diphosphate + Diphosphate in the cytosol. Dimethylallyltranstransferase (EC 2.5.1.1), encoded by WP_092593435.1.
- Geranyl diphosphate + Isopentenyl diphosphate => Farnesyl diphosphate + Diphosphate in the cytosol. Geranyltranstransferase (EC 2.5.1.10), encoded by WP_092593435.1.
- Farnesyl diphosphate + 5 Isopentenyl diphosphate => All-trans-Octaprenyl diphosphate + 5 Diphosphate in the cytosol. Octaprenyl pyrophosphate synthase (EC 2.5.1.90), no gene assigned.
- 1,4-Dihydroxy-2-naphthoate + All-trans-Octaprenyl diphosphate => 2-Demethylmenaquinone 8 + CO2 + H+ + Diphosphate in the cytosol. 1,4-dihydroxy-2-naphthoate octaprenyltransferase, encoded by WP_092589345.1.
- 2-Demethylmenaquinone 8 + S-Adenosyl-L-methionine => S-Adenosyl-L-homocysteine + H+ + Menaquinone 8 in the cytosol. S-adenosylmethione:2-demethylmenaquinone methyltransferase, encoded by WP_092591228.1.
- Farnesyl diphosphate + 8 Isopentenyl diphosphate => 8 Diphosphate + Undecaprenyl diphosphate in the cytosol. Undecaprenyl diphosphate synthase (EC 2.5.1, 2.5.1.31, 2.5.1.), encoded by WP_092589259.1.
- Isopentenyl diphosphate <=> Dimethylallyl diphosphate in the cytosol. Isopentenyl-diphosphate D-isomerase (EC 5.3.3.2), encoded by WP_092592602.1.
- H+ + 1-hydroxy-2-methyl-2-(E)-butenyl 4-diphosphate + Nicotinamide adenine dinucleotide - reduced => H2O + Isopentenyl diphosphate + Nicotinamide adenine dinucleotide in the cytosol. 1-hydroxy-2-methyl-2-(E)-butenyl 4-diphosphate reductase (ipdp) (EC 1.17.1.2), encoded by WP_092589220.1 or WP_092589221.1.
- 1-deoxy-D-xylulose 5-phosphate + Nicotinamide adenine dinucleotide + O-Phospho-4-hydroxy-L-threonine => CO2 + H+ + 2 H2O + Nicotinamide adenine dinucleotide - reduced + Pyridoxine 5'-phosphate + Phosphate in the cytosol. Pyridoxine 5'-phosphate synthase, encoded by WP_092589939.1.
- O2 + Pyridoxine 5'-phosphate => Hydrogen peroxide + Pyridoxal 5'-phosphate in the cytosol. Pyridoxine 5'-phosphate oxidase (EC 1.4.3.5), encoded by WP_092591914.1.
- D-Alanine + Pyridoxal 5'-phosphate => Pyridoxamine 5'-phosphate + Pyruvate in the cytosol. D-alanine transaminase, encoded by WP_092590728.1.
- H2O + O2 + Pyridoxamine 5'-phosphate => Hydrogen peroxide + Ammonium + Pyridoxal 5'-phosphate in the cytosol. Pyridoxamine 5'-phosphate oxidase (EC 1.4.3.5), encoded by WP_092591914.1.
- L-Alanine + Pyridoxal 5'-phosphate => Pyridoxamine 5'-phosphate + Pyruvate in the cytosol. Alanine transaminase, encoded by WP_092590728.1.
- H2O + Pyridoxine 5'-phosphate => Phosphate + Pyridoxine in the cytosol. Pyridoxine 5-phosphate phosphatase (EC 3.1.3.74), encoded by WP_092592066.1.
- L-Glutamate + 2-Oxo-3-hydroxy-4-phosphobutanoate <=> 2-Oxoglutarate + O-Phospho-4-hydroxy-L-threonine in the cytosol. O-Phospho-4-hydroxy-L-threonine:2-oxoglutarate aminotransferase (EC 2.6.1.52), no gene assigned.
- H2O + O-Phospho-4-hydroxy-L-threonine => 4-Hydroxy-L-threonine + Phosphate in the cytosol. 4-Hydroxy-L-threonine synthase (EC 4.2.3.1), encoded by WP_092593387.1.
- 4-Hydroxy-L-threonine + ATP => ADP + H+ + O-Phospho-4-hydroxy-L-threonine in the cytosol. 4-Hydroxy-L-threonine kinase (EC 2.7.1), no gene assigned.
- L-Aspartate + H+ => Beta-Alanine + CO2 in the cytosol. Aspartate 1-decarboxylase (EC 4.1.1.15), encoded by WP_092591815.1.
- Beta-Alanine + ATP + (R)-Pantoate => AMP + H+ + (R)-Pantothenate + Diphosphate in the cytosol. Pantothenate synthase (EC 6.3.2.1), encoded by WP_092589218.1 or WP_092591817.1.
- ATP + (R)-Pantothenate => D-4'-Phosphopantothenate + ADP + H+ in the cytosol. Pantothenate kinase (EC 2.7.1.33), encoded by WP_092588841.1 or WP_092592863.1.
- D-4'-Phosphopantothenate + CTP + L-Cysteine => N-((R)-4-Phosphopantothenoyl)-L-cysteine + CMP + H+ + Diphosphate in the cytosol. Phosphopantothenate-cysteine ligase (EC 6.3.2.5), encoded by WP_092589304.1.
- N-((R)-4-Phosphopantothenoyl)-L-cysteine + H+ => CO2 + Pantetheine 4'-phosphate in the cytosol. Phosphopantothenoylcysteine decarboxylase (EC 4.1.1.36), encoded by WP_092589304.1.
- ATP + H+ + Pantetheine 4'-phosphate => Dephospho-CoA + Diphosphate in the cytosol. Pantetheine-phosphate adenylyltransferase (EC 2.7.7.3), encoded by WP_092589291.1.
- ATP + Dephospho-CoA => ADP + Coenzyme A + H+ in the cytosol. Dephospho-CoA kinase (EC 2.7.1.24), encoded by WP_092589456.1.
- L-Aspartate + O2 => H+ + Hydrogen peroxide + Iminoaspartate in the cytosol. L-aspartate oxidase (EC 1.4.3.16), no gene assigned.
- Dihydroxyacetone phosphate + Iminoaspartate => 2 H2O + Phosphate + Quinolinate in the cytosol. Quinolinate synthase (EC 2.5.1.72), encoded by WP_092590449.1.
- 2 H+ + 5-Phospho-alpha-D-ribose 1-diphosphate + Quinolinate => CO2 + Nicotinate D-ribonucleotide + Diphosphate in the cytosol. Nicotinate-nucleotide diphosphorylase (carboxylating) (EC 2.4.2.19), encoded by WP_092590448.1.
- Dethiobiotin + 2 Sulfur <=> Biotin + Hydrogen sulfide in the cytosol. Biotin synthase (EC 2.8.1.6), encoded by WP_092589836.1.
- GTP + H2O => Cyclic pyranopterin monophosphate + Diphosphate in the cytosol. Cyclic pyranopterin monophosphate synthase (EC 4.1.99.18), no gene assigned.
- Cyclic pyranopterin monophosphate + Cu2+ + 2 MoaD Protein with thiocarboxylate => 5 H+ + 2 MoaD Protein with carboxylate + Molybdopterin in the cytosol. Molybdopterin synthase, encoded by WP_092590217.1 and WP_092591097.1.
- ATP + H+ + MoaD Protein with carboxylate => MoaD Protein with bound AMP + Diphosphate in the cytosol. Molybdopterin synthase sulfurylase, encoded by WP_092589632.1 or WP_092592280.1.
- IscS with bound sulfur + MoaD Protein with bound AMP + Nicotinamide adenine dinucleotide - reduced => AMP + IscS sulfur acceptor protein + MoaD Protein with thiocarboxylate + Nicotinamide adenine dinucleotide in the cytosol. MoaD sulfuration (nadh, assumed), encoded by WP_092590217.1 and WP_092592911.1.
- L-Cysteine + IscS sulfur acceptor protein => L-Alanine + IscS with bound sulfur in the cytosol. ISC Cysteine desulfuration, encoded by WP_092592911.1.
- [2Fe-1S] desulfurated iron-sulfur cluster + IscS with bound sulfur + IscU scaffold protein => 4 H+ + IscS sulfur acceptor protein + IscU with bound [2Fe-2S] cluster in the cytosol. ISC [2Fe-2S] regeneration, encoded by WP_092592909.1 and WP_092592911.1.
- Flavin adenine dinucleotide reduced + 2 Fe2+ + 2 IscS with bound sulfur + IscU with bound [2Fe-2S] cluster => Flavin adenine dinucleotide oxidized + 6 H+ + 2 IscS sulfur acceptor protein + IscU with two bound [2Fe-2S] clusters in the cytosol. ISC [2Fe-2S] Synthesis II, encoded by WP_092592909.1 and WP_092592911.1.
- Flavin adenine dinucleotide reduced + 2 H+ + IscU with two bound [2Fe-2S] clusters => Flavin adenine dinucleotide oxidized + IscU with bound [4Fe-4S] cluster in the cytosol. ISC [4Fe-4S] Reduction, encoded by WP_092592909.1 and WP_092592911.1.
- 4 H+ + IscU with bound [4Fe-4S] cluster => [4Fe-4S] iron-sulfur cluster + IscU scaffold protein in the cytosol. ISC [4Fe-4S] Transfer, encoded by WP_092592909.1 and WP_092592911.1.
- 2 [4Fe-4S] iron-sulfur cluster + 2 H+ + Hydrogen peroxide => 2 [3Fe-4S] damaged iron-sulfur cluster + 2 Fe3+ + 2 H2O in the cytosol. Iron-sulfur cluster damage (peroxide, spontaneous), spontaneous (no gene).
- [3Fe-4S] damaged iron-sulfur cluster + Fe2+ => [4Fe-4S] iron-sulfur cluster in the cytosol. Iron-sulfur cluster repair, encoded by WP_092589045.1.
- [4Fe-4S] iron-sulfur cluster + 2 S-Adenosyl-L-methionine + H+ + Nicotinamide adenine dinucleotide + Octanoate (protein bound) => [2Fe-2S] iron-sulfur cluster + 2 5'-Deoxyadenosine + 2 Fe2+ + Lipoate (protein bound) + 2 L-Methionine + Nicotinamide adenine dinucleotide - reduced in the cytosol. Lipoate synthase, encoded by WP_092590052.1.
- [2Fe-2S] iron-sulfur cluster + S-Adenosyl-L-methionine + Dethiobiotin => [2Fe-1S] desulfurated iron-sulfur cluster + Biotin + 5'-Deoxyadenosine + H+ + L-Methionine in the cytosol. Biotin synthase, no gene assigned.
- 5'-Deoxyadenosine + H2O => 5'-deoxyribose + Adenine in the cytosol. 5'-deoxyadenosine nuclosidase, encoded by WP_092593245.1.
- 4 H+ + IscU with bound [2Fe-2S] cluster => [2Fe-2S] iron-sulfur cluster + IscU scaffold protein in the cytosol. ISC [2Fe-2S] Transfer, encoded by WP_092592909.1 and WP_092592911.1.
- ATP + H+ + Molybdopterin => Adenylated molybdopterin + Diphosphate in the cytosol. Molybdopterin adenylyltransferase (EC 2.7.7.75), encoded by WP_092591103.1.
- 2 H+ + Molybdate + Adenylated molybdopterin => AMP + Cu2+ + H2O + Molybdenum cofactor in the cytosol. Molybdenum cofactor synthase, encoded by WP_092590454.1 or WP_092590455.1 or WP_092591101.1.
- CTP + H+ + Molybdenum cofactor => Molybdopterin cytosine dinucleotide + Diphosphate in the cytosol. Molybdopterin cytidine dinucleotide synthase, no gene assigned.
- D-Ribulose 5-phosphate => 3,4-dihydroxy-2-butanone 4-phosphate + Formate + H+ in the cytosol. 3,4-Dihydroxy-2-butanone-4-phosphate synthase (EC 4.1.99.12), encoded by WP_092589524.1.
- 4-(1-D-Ribitylamino)-5-aminouracil + 3,4-dihydroxy-2-butanone 4-phosphate => 6,7-Dimethyl-8-(1-D-ribityl)lumazine + 2 H2O + Phosphate in the cytosol. Riboflavin synthase (EC 2.5.1.78), encoded by WP_092589523.1.
- 2 6,7-Dimethyl-8-(1-D-ribityl)lumazine => 4-(1-D-Ribitylamino)-5-aminouracil + Riboflavin in the cytosol. Riboflavin synthase (EC 2.5.1.9), no gene assigned.
- ATP + Riboflavin => ADP + FMN + H+ in the cytosol. Riboflavin kinase (EC 2.7.1.26), encoded by WP_092589246.1.
- ATP + FMN + H+ => Flavin adenine dinucleotide oxidized + Diphosphate in the cytosol. FMN adenylyltransferase (EC 2.7.7.2), encoded by WP_092589246.1.
- FMN + H+ + Nicotinamide adenine dinucleotide - reduced => Reduced FMN + Nicotinamide adenine dinucleotide in the cytosol. FMN reductase (EC 1.5.1.42), encoded by WP_092592806.1.
- D-Erythrose 4-phosphate + H2O + Nicotinamide adenine dinucleotide <=> 4-Phospho-D-erythronate + 2 H+ + Nicotinamide adenine dinucleotide - reduced in the cytosol. Erythrose 4-phosphate dehydrogenase (EC 1.2.1.72), encoded by WP_092590195.1 or WP_092592080.1.
- 4-Phospho-D-erythronate + Nicotinamide adenine dinucleotide <=> H+ + Nicotinamide adenine dinucleotide - reduced + 2-Oxo-3-hydroxy-4-phosphobutanoate in the cytosol. Erythronate 4-phosphate (4per) dehydrogenase (EC 1.1.1.290), no gene assigned.
- ATP + GDP => AMP + H+ + Guanosine 3',5'-bis(diphosphate) in the cytosol. GDP diphosphokinase (EC 2.7.6.5), encoded by WP_092591928.1.
- H2O + Guanosine 3',5'-bis(diphosphate) => GDP + Diphosphate in the cytosol. Guanosine-3',5'-bis(diphosphate) 3'-diphosphatase (EC 3.1.7.2), encoded by WP_092591928.1.
- GTP + H2O => 2-Amino-4-hydroxy-6-(erythro-1,2,3-trihydroxypropyl)dihydropteridine triphosphate + Formate + H+ in the cytosol. GTP cyclohydrolase I (EC 3.5.4.16), encoded by WP_092589676.1 or WP_092590608.1.
- 2-Amino-4-hydroxy-6-(erythro-1,2,3-trihydroxypropyl)dihydropteridine triphosphate + H2O => Dihydroneopterin monophosphate + H+ + Diphosphate in the cytosol. Dihydroneopterin triphosphate pyrophosphatase (EC 3.6.1.67), encoded by WP_092590271.1 or WP_092590916.1 or WP_092591076.1 or WP_092592959.1.
- Dihydroneopterin monophosphate + H2O => Dihydroneopterin + Phosphate in the cytosol. Dihydroneopterin monophosphate dephosphorylase (EC 3.6.1.-), encoded by WP_092590132.1 or WP_092592959.1 or WP_092593574.1.
- Dihydroneopterin <=> 6-hydroxymethyl dihydropterin + Glycolaldehyde in the cytosol. Dihydroneopterin aldolase reversible (EC 4.1.2.25), encoded by WP_092589675.1.
- 6-hydroxymethyl dihydropterin + ATP => 6-hydroxymethyl-dihydropterin pyrophosphate + AMP + H+ in the cytosol. 6-hydroxymethyl-dihydropterin pyrophosphokinase (EC 2.7.6.3), encoded by WP_092589674.1.
- GTP + 3 H2O => 2,5-Diamino-6-(ribosylamino)-4-(3H)-pyrimidinone 5'-phosphate + Formate + 2 H+ + Diphosphate in the cytosol. GTP cyclohydrolase II (25drapp) (EC 3.5.4.25), encoded by WP_092589524.1.
- 2,5-Diamino-6-(ribosylamino)-4-(3H)-pyrimidinone 5'-phosphate + H+ + H2O => 5-Amino-6-(5'-phosphoribosylamino)uracil + Ammonium in the cytosol. Diaminohydroxyphosphoribosylaminopryrimidine deaminase (25drapp) (EC 3.5.4.26), no gene assigned.
- 5-Amino-6-(5'-phosphoribosylamino)uracil + H+ + Nicotinamide adenine dinucleotide phosphate - reduced => 5-Amino-6-(5'-phosphoribitylamino)uracil + Nicotinamide adenine dinucleotide phosphate in the cytosol. 5-amino-6-(5-phosphoribosylamino)uracil reductase (EC 1.1.1.193), encoded by WP_092589526.1.
- 5-Amino-6-(5'-phosphoribitylamino)uracil + H2O => 4-(1-D-Ribitylamino)-5-aminouracil + Phosphate in the cytosol. Pyrimidine phosphatase (EC 3.1.3.-), no gene assigned.
- ATP + GTP => AMP + Guanosine 3'-diphosphate 5'-triphosphate + H+ in the cytosol. GTP diphosphokinase (EC 2.7.6.5), encoded by WP_092590020.1 or WP_092591928.1 or WP_092592327.1.
- Guanosine 3'-diphosphate 5'-triphosphate + H2O => GTP + Diphosphate in the cytosol. Guanosine 3'-diphosphate 5'-triphosphate 3'-diphosphatase (EC 3.1.7.2), encoded by WP_092591928.1.
- H+ + Octanoyl-ACP (n-C8:0ACP) => Acyl carrier protein + Octanoate (protein bound) in the cytosol. Lipoyl(octanoyl) transferase, encoded by WP_092589780.1.
- 3-Methyl-2-oxobutanoate + H2O + 5,10-Methylenetetrahydrofolate => 2-Dehydropantoate + 5,6,7,8-Tetrahydrofolate in the cytosol. 3-methyl-2-oxobutanoate hydroxymethyltransferase (EC 2.1.2.11), encoded by WP_092591819.1.
- 2-Dehydropantoate + H+ + Nicotinamide adenine dinucleotide phosphate - reduced => Nicotinamide adenine dinucleotide phosphate + (R)-Pantoate in the cytosol. 2-dehydropantoate 2-reductase (EC 1.1.1.169), encoded by WP_092590785.1 or WP_092591895.1.
- H2O + Nicotinamide adenine dinucleotide => AMP + 2 H+ + NMN in the cytosol. NAD diphosphatase (EC 3.6.1.9), encoded by WP_092590213.1.
- ATP + H+ + NMN => Nicotinamide adenine dinucleotide + Diphosphate in the cytosol. Nicotinamide-nucleotide adenylyltransferase (EC 2.7.7.18), encoded by WP_092592652.1.
- ATP + Nicotinamide adenine dinucleotide => ADP + H+ + Nicotinamide adenine dinucleotide phosphate in the cytosol. NAD kinase (EC 2.7.1.23), encoded by WP_092589585.1.
- ATP + Deamino-NAD+ + Ammonium => AMP + H+ + Nicotinamide adenine dinucleotide + Diphosphate in the cytosol. NAD synthase (nh3) (EC 6.3.1.5), encoded by WP_092592527.1.
- H2O + Nicotinamide => Nicotinate + Ammonium in the cytosol. Nicotinamidase (EC 3.5.1.19), encoded by WP_092590506.1 or WP_092592740.1.
- O-Succinylbenzoyl-CoA => Coenzyme A + 1,4-Dihydroxy-2-naphthoate in the cytosol. Naphthoate synthase (EC 4.1.3.36), no gene assigned.
- ATP + H+ + Octanoate (n-C8:0) => AMP + Octanoate (protein bound) + Diphosphate in the cytosol. Octanoate non-lipoylated apo domain ligase, encoded by WP_092592361.1.
- ATP + Pyridoxal => ADP + H+ + Pyridoxal 5'-phosphate in the cytosol. Pyridoxal kinase (EC 2.7.1.35), no gene assigned.
- ATP + N Ribosylnicotinamide C11H15N2O5 => ADP + H+ + NMN in the cytosol. Ribosylnicotinamide kinase (EC 2.7.1.22), encoded by WP_092591184.1 or WP_092592652.1.
- ATP + Thiamin => ADP + H+ + Thiamin monophosphate in the cytosol. Thiamine kinase (EC 2.7.1.89), no gene assigned.
- ATP + Thiamin monophosphate => ADP + Thiamine diphosphate in the cytosol. Thiamine-phosphate kinase (EC 2.7.4.16), encoded by WP_092590224.1.

Subsystem: Cofactor and Prosthetic Group Biosynthesis